Histidine metabolism in an organism or community that the file does not name
Subsystem of Automatically generated from KEGG database (eljungqvist/eciGEL), a genome-scale metabolic model of an organism or community that the file does not name. It holds 27 reactions and 13 genes.

1. Imidazole acetaldehyde:NAD+ oxidoreductase, EC 1.2.1.3
   H2O + NAD+ + Imidazole-4-acetaldehyde + 0.0510758 prot_AKU26059.1 => NADH + 2 H+ + Imidazole-4-acetate  (cytosol)
   Genes: IB49_05715
   Note: Included by getKEGGModelForOrganism (using HMMs)

2. 3-Methylimidazole acetaldehyde:NAD+ oxidoreductase, EC 1.2.1.5
   H2O + NAD+ + Methylimidazole acetaldehyde + 0.0218438 prot_AKU26059.1 => NADH + H+ + Methylimidazoleacetic acid  (cytosol)
   Genes: IB49_05715
   Note: Included by getKEGGModelForOrganism (using HMMs)

3. 1-(5-phospho-D-ribosyl)-ATP:diphosphate phospho-alpha-D-ribosyl-transferase, EC 2.4.2.17
   Diphosphate + 1-(5-Phospho-D-ribosyl)-ATP + 7.5466 prot_AKU26331.1 => ATP + H+ + 5-Phospho-alpha-D-ribose 1-diphosphate  (cytosol)
   Genes: IB49_07530
   Note: Included by getKEGGModelForOrganism (using HMMs)

4. 1-(5-phospho-D-ribosyl)-ATP:diphosphate phospho-alpha-D-ribosyl-transferase (reversible), EC 2.4.2.17
   ATP + H+ + 5-Phospho-alpha-D-ribose 1-diphosphate + 0.376949 prot_AKU26331.1 => Diphosphate + 1-(5-Phospho-D-ribosyl)-ATP  (cytosol)
   Genes: IB49_07530
   Note: Included by getKEGGModelForOrganism (using HMMs)

5. 1-(5-phospho-D-ribosyl)-ATP:diphosphate phospho-alpha-D-ribosyl-transferase, EC 2.4.2.17
   Diphosphate + 1-(5-Phospho-D-ribosyl)-ATP + 0.0930641 prot_AKU26332.1 => ATP + H+ + 5-Phospho-alpha-D-ribose 1-diphosphate  (cytosol)
   Genes: IB49_07535
   Note: Included by getKEGGModelForOrganism (using HMMs)

6. 1-(5-phospho-D-ribosyl)-ATP:diphosphate phospho-alpha-D-ribosyl-transferase (reversible), EC 2.4.2.17
   ATP + H+ + 5-Phospho-alpha-D-ribose 1-diphosphate + 2.42107 prot_AKU26332.1 => Diphosphate + 1-(5-Phospho-D-ribosyl)-ATP  (cytosol)
   Genes: IB49_07535
   Note: Included by getKEGGModelForOrganism (using HMMs)

7. Phosphoribosyl-ATP pyrophosphohydrolase, EC 3.6.1.31
   H2O + 1-(5-Phospho-D-ribosyl)-ATP + 2.53689 prot_AKU26325.1 => Diphosphate + 2 H+ + Phosphoribosyl-AMP  (cytosol)
   Genes: IB49_07495
   Note: Included by getKEGGModelForOrganism (using HMMs)

8. Phosphoribosyl-ATP pyrophosphohydrolase (reversible), EC 3.6.1.31
   Diphosphate + 2 H+ + Phosphoribosyl-AMP + 53.2782 prot_AKU26325.1 => H2O + 1-(5-Phospho-D-ribosyl)-ATP  (cytosol)
   Genes: IB49_07495
   Note: Included by getKEGGModelForOrganism (using HMMs)

9. 1-(5-phospho-D-ribosyl)-AMP 1,6-hydrolase, EC 3.5.4.19
   H2O + Phosphoribosyl-AMP + 0.960543 prot_AKU26325.1 => 5-(5-Phospho-D-ribosylaminoformimino)-1-(5-phosphoribosyl)-imidazole-4-carboxamide  (cytosol)
   Genes: IB49_07495
   Note: Included by getKEGGModelForOrganism (using HMMs)

10. 1-(5-phospho-D-ribosyl)-AMP 1,6-hydrolase (reversible), EC 3.5.4.19
   5-(5-Phospho-D-ribosylaminoformimino)-1-(5-phosphoribosyl)-imidazole-4-carboxamide + 7.44946 prot_AKU26325.1 => H2O + Phosphoribosyl-AMP  (cytosol)
   Genes: IB49_07495
   Note: Included by getKEGGModelForOrganism (using HMMs)

11. N-(5'-phospho-D-ribosylformimino)-5-amino-1- (5''-phospho-D-ribosyl)-4-imidazolecarboxamide ketol-isomerase;, EC 5.3.1.16
   5-(5-Phospho-D-ribosylaminoformimino)-1-(5-phosphoribosyl)-imidazole-4-carboxamide + 0.86501 prot_AKU26327.1 => N-(5'-Phospho-D-1'-ribulosylformimino)-5-amino-1-(5''-phospho-D-ribosyl)-4-imidazolecarboxamide  (cytosol)
   Genes: IB49_07505
   Note: Included by getKEGGModelForOrganism (using HMMs)

12. 5-[(5-phospho-1-deoxy-D-ribulos-1-ylamino)methylideneamino]-1-(5-phospho-beta-D-ribosyl)imidazole-4-carboxamide D-erythro-1-(imidazol-4-yl)glycerol 3-phosphate-lyase (L-glutamine-hydrolysing; 5-amino-1-(5-phospho-beta-D-ribosyl)imidazole-4-carboxamide-forming), EC 4.3.2.10
   L-Glutamine + N-(5'-Phospho-D-1'-ribulosylformimino)-5-amino-1-(5''-phospho-D-ribosyl)-4-imidazolecarboxamide + 0.510228 prot_AKU26326.1 => L-Glutamate + H+ + D-erythro-1-(Imidazol-4-yl)glycerol 3-phosphate + 1-(5'-Phosphoribosyl)-5-amino-4-imidazolecarboxamide  (cytosol)
   Genes: IB49_07500
   Note: Included by getKEGGModelForOrganism (using HMMs)

13. 5-Amino-2-oxopentanoate:2-oxoglutarate aminotransferase (reversible), EC 2.6.1.9
   L-Glutamate + 3-(Imidazol-4-yl)-2-oxopropyl phosphate + 0.366719 prot_AKU25609.1 => 2-Oxoglutarate + L-Histidinol phosphate  (cytosol)
   Genes: IB49_03080
   Note: Included by getKEGGModelForOrganism (using HMMs)

14. 5-Amino-2-oxopentanoate:2-oxoglutarate aminotransferase, EC 2.6.1.9
   2-Oxoglutarate + L-Histidinol phosphate + 0.0403726 prot_AKU25609.1 => L-Glutamate + 3-(Imidazol-4-yl)-2-oxopropyl phosphate  (cytosol)
   Genes: IB49_03080
   Note: Included by getKEGGModelForOrganism (using HMMs)

15. 5-[(5-phospho-1-deoxy-D-ribulos-1-ylamino)methylideneamino]-1-(5-phospho-beta-D-ribosyl)imidazole-4-carboxamide D-erythro-1-(imidazol-4-yl)glycerol 3-phosphate-lyase (L-glutamine-hydrolysing; 5-amino-1-(5-phospho-beta-D-ribosyl)imidazole-4-carboxamide-forming) (reversible), EC 4.3.2.10
   L-Glutamate + H+ + D-erythro-1-(Imidazol-4-yl)glycerol 3-phosphate + 1-(5'-Phosphoribosyl)-5-amino-4-imidazolecarboxamide + 0.0873972 prot_AKU26326.1 => L-Glutamine + N-(5'-Phospho-D-1'-ribulosylformimino)-5-amino-1-(5''-phospho-D-ribosyl)-4-imidazolecarboxamide  (cytosol)
   Genes: IB49_07500
   Note: Included by getKEGGModelForOrganism (using HMMs)

16. 5-[(5-phospho-1-deoxy-D-ribulos-1-ylamino)methylideneamino]-1-(5-phospho-beta-D-ribosyl)imidazole-4-carboxamide D-erythro-1-(imidazol-4-yl)glycerol 3-phosphate-lyase (L-glutamine-hydrolysing; 5-amino-1-(5-phospho-beta-D-ribosyl)imidazole-4-carboxamide-forming), EC 4.3.2.10
   L-Glutamine + N-(5'-Phospho-D-1'-ribulosylformimino)-5-amino-1-(5''-phospho-D-ribosyl)-4-imidazolecarboxamide + 0.111636 prot_AKU26328.1 => L-Glutamate + H+ + D-erythro-1-(Imidazol-4-yl)glycerol 3-phosphate + 1-(5'-Phosphoribosyl)-5-amino-4-imidazolecarboxamide  (cytosol)
   Genes: IB49_07510
   Note: Included by getKEGGModelForOrganism (using HMMs)

17. 5-[(5-phospho-1-deoxy-D-ribulos-1-ylamino)methylideneamino]-1-(5-phospho-beta-D-ribosyl)imidazole-4-carboxamide D-erythro-1-(imidazol-4-yl)glycerol 3-phosphate-lyase (L-glutamine-hydrolysing; 5-amino-1-(5-phospho-beta-D-ribosyl)imidazole-4-carboxamide-forming) (reversible), EC 4.3.2.10
   L-Glutamate + H+ + D-erythro-1-(Imidazol-4-yl)glycerol 3-phosphate + 1-(5'-Phosphoribosyl)-5-amino-4-imidazolecarboxamide + 0.00842184 prot_AKU26328.1 => L-Glutamine + N-(5'-Phospho-D-1'-ribulosylformimino)-5-amino-1-(5''-phospho-D-ribosyl)-4-imidazolecarboxamide  (cytosol)
   Genes: IB49_07510
   Note: Included by getKEGGModelForOrganism (using HMMs)

18. N-(5'-phospho-D-ribosylformimino)-5-amino-1- (5''-phospho-D-ribosyl)-4-imidazolecarboxamide ketol-isomerase; (reversible), EC 5.3.1.16
   N-(5'-Phospho-D-1'-ribulosylformimino)-5-amino-1-(5''-phospho-D-ribosyl)-4-imidazolecarboxamide + 0.0311795 prot_AKU26327.1 => 5-(5-Phospho-D-ribosylaminoformimino)-1-(5-phosphoribosyl)-imidazole-4-carboxamide  (cytosol)
   Genes: IB49_07505
   Note: Included by getKEGGModelForOrganism (using HMMs)

19. D-erythro-1-(Imidazol-4-yl)glycerol 3-phosphate hydro-lyase, EC 4.2.1.19
   D-erythro-1-(Imidazol-4-yl)glycerol 3-phosphate + 0.00421713 prot_AKU26329.1 => H2O + 3-(Imidazol-4-yl)-2-oxopropyl phosphate  (cytosol)
   Genes: IB49_07520
   Note: Included by getKEGGModelForOrganism (using HMMs)

20. L-histidinol-phosphate phosphohydrolase, EC 3.1.3.15
   H2O + L-Histidinol phosphate + 0.0294627 prot_AKU26329.1 => Orthophosphate + L-Histidinol  (cytosol)
   Genes: IB49_07520
   Note: Included by getKEGGModelForOrganism (using HMMs)

21. L-Histidinol:NAD+ oxidoreductase, EC 1.1.1.23
   NAD+ + L-Histidinol + 0.0439048 prot_AKU26330.1 => NADH + H+ + L-Histidinal  (cytosol)
   Genes: IB49_07525
   Note: Included by getKEGGModelForOrganism (using HMMs)

22. L-histidinal:NAD+ oxidoreductase, EC 1.1.1.23
   H2O + NAD+ + L-Histidinal + 0.483423 prot_AKU26330.1 => NADH + 2 H+ + L-Histidine  (cytosol)
   Genes: IB49_07525
   Note: Included by getKEGGModelForOrganism (using HMMs)

23. L-Histidinol:NAD+ oxidoreductase (reversible), EC 1.1.1.23
   NADH + H+ + L-Histidinal + 0.285099 prot_AKU26330.1 => NAD+ + L-Histidinol  (cytosol)
   Genes: IB49_07525
   Note: Included by getKEGGModelForOrganism (using HMMs)

24. L-histidinol-phosphate phosphohydrolase, EC 3.1.3.15
   H2O + L-Histidinol phosphate + 0.307062 prot_AKU26083.1 => Orthophosphate + L-Histidinol  (cytosol)
   Genes: IB49_05850
   Note: Included by getKEGGModelForOrganism (using HMMs)

25. L-histidinol-phosphate phosphohydrolase, EC 3.1.3.15
   H2O + L-Histidinol phosphate + 0.467106 prot_AKU25599.1 => Orthophosphate + L-Histidinol  (cytosol)
   Genes: IB49_03025
   Note: Included by getKEGGModelForOrganism (using HMMs)

26. 4,5-Dihydro-4-oxo-5-imidazolepropanoate hydro-lyase, EC 4.2.1.49
   4-Imidazolone-5-propanoate + 0.772043 prot_AKU27831.1 => H2O + Urocanate  (cytosol)
   Genes: IB49_17085
   Note: Included by getKEGGModelForOrganism (using HMMs)

27. 4,5-Dihydro-4-oxo-5-imidazolepropanoate hydro-lyase (reversible), EC 4.2.1.49
   H2O + Urocanate + 0.26518 prot_AKU27831.1 => 4-Imidazolone-5-propanoate  (cytosol)
   Genes: IB49_17085
   Note: Included by getKEGGModelForOrganism (using HMMs)